blankName (saracardoso/Metabolic_Models): Beta oxidation of di-unsaturated fatty acids (n-6) (peroxisomal)
Organism: Homo sapiens
19 reactions and 11 genes.

reaction | equation | compartment | EC | gene rule | PMID
MAR03301 | linoleoyl-CoA + O2 -> H2O2 + trans,cis,cis-2,9,12-octadecatrienoyl-CoA | peroxisome | 1.3.3.6 | ACOX3 or ACOX1 | 8973539, 10407780, 11356167
MAR03302 | H2O + trans,cis,cis-2,9,12-octadecatrienoyl-CoA -> (3S)-3-hydroxylinoleoyl-CoA | peroxisome | 4.2.1.17 | HADHA and EHHADH and ECI1 and ECI2 | 9920399, 10407780, 7923814, 9568246
MAR03304 | (3S)-3-hydroxylinoleoyl-CoA + NAD+ -> 3-oxolinoleoyl-CoA + H+ + NADH | peroxisome | 1.1.1.35, 1.1.1.211 | ACAA1 and EHHADH and HSD17B4 | 7846063
MAR03305 | 3-oxolinoleoyl-CoA + CoA -> acetyl-CoA + cis,cis-palmito-7,10-dienoyl-CoA | peroxisome | 2.3.1.16 | ACAA1 and MYO5B | 10407780, 9920399, 7923814, 9568246
MAR03306 | cis,cis-palmito-7,10-dienoyl-CoA + O2 -> H2O2 + trans,cis,cis-2,7,10-hexadecatrienoyl-CoA | peroxisome | 1.3.3.6 | ACOX3 or ACOX1 | 8973539, 10407780, 11356167
MAR03307 | H2O + trans,cis,cis-2,7,10-hexadecatrienoyl-CoA -> (3S)-3-hydroxy-cis,cis-palmito-7,10-dienoyl-CoA | peroxisome | 4.2.1.17 | HADHA and EHHADH and ECI1 and ECI2 | 9920399, 9568246, 7923814, 10407780, 7775433, 10407780
MAR03309 | (3S)-3-hydroxy-cis,cis-palmito-7,10-dienoyl-CoA + NAD+ -> 3-oxo-cis,cis-7,10-hexadecadienoyl-CoA + H+ + NADH | peroxisome | 1.1.1.35, 1.1.1.211 | ACAA1 and EHHADH and HSD17B4 | 10407780, 7775433
MAR03310 | 3-oxo-cis,cis-7,10-hexadecadienoyl-CoA + CoA -> acetyl-CoA + cis,cis-myristo-5,8-dienoyl-CoA | peroxisome | 2.3.1.16 | ACAA1 and MYO5B | 10407780, 9568246, 7923814, 9920399, 7775433, 10407780
MAR03311 | cis,cis-myristo-5,8-dienoyl-CoA + O2 -> H2O2 + trans-2-cis,cis-5,8-tetradecatrienoyl-CoA | peroxisome | 1.3.3.6 | ACOX3 or ACOX1 | 8973539, 10407780, 11356167 Closed in the default model.
MAR03312 | H2O + trans-2-cis,cis-5,8-tetradecatrienoyl-CoA -> 3(S)-hydroxy-(5Z,8Z)-tetradecadienoyl-CoA | peroxisome | 4.2.1.17 | HADHA and EHHADH and ECI1 and ECI2 | 9920399, 10407780, 7923814, 9568246
MAR03314 | 3(S)-hydroxy-(5Z,8Z)-tetradecadienoyl-CoA + NAD+ -> 3-oxo-cis,cis-5,8-tetradecadienoyl-CoA + H+ + NADH | peroxisome | 1.1.1.35, 1.1.1.211 | ACAA1 and EHHADH and HSD17B4 | 11451959
MAR03315 | 3-oxo-cis,cis-5,8-tetradecadienoyl-CoA + CoA -> acetyl-CoA + cis,cis-3,6-dodecadienoyl-CoA | peroxisome | 2.3.1.16 | ACAA1 and MYO5B | 10407780, 9920399, 7923814, 9568246
MAR03316 | cis,cis-3,6-dodecadienoyl-CoA -> trans,cis-lauro-2,6-dienoyl-CoA | peroxisome | 5.3.3.8 | HADHA and EHHADH and ECI1 and ECI2 | 10407780
MAR03317 | H2O + trans,cis-lauro-2,6-dienoyl-CoA -> (3S)-3-hydroxydodec-cis-6-enoyl-CoA | peroxisome | 4.2.1.17 | HADHA and EHHADH and ECI1 and ECI2 | 9920399, 10407780, 7923814, 9568246
MAR03319 | (3S)-3-hydroxydodec-cis-6-enoyl-CoA + NAD+ -> 3-oxolaur-6-cis-enoyl-CoA + H+ + NADH | peroxisome | 1.1.1.35, 1.1.1.211 | ACAA1 and EHHADH and HSD17B4 | -
MAR03320 | 3-oxolaur-6-cis-enoyl-CoA + CoA -> 4-cis-decenoyl-CoA + acetyl-CoA | peroxisome | 2.3.1.16 | ACAA1 and MYO5B | 7923814, 9920399, 10407780, 9568246
MAR03321 | 4-cis-decenoyl-CoA -> 2-trans-4-cis-decadienoyl-CoA + 2 H+ | peroxisome | 1.3.3.6 | ACOX3 or ACOX1 | 8973539, 10407780, 11356167
MAR03322 | 2-trans-4-cis-decadienoyl-CoA + H+ + NADH -> NAD+ + trans-3-decenoyl-CoA | peroxisome | 1.3.1.34 | DECR1 or DECR2 | 7775433, 11356164
MAR03323 | (2E)-decenoyl-CoA <-> trans-3-decenoyl-CoA | peroxisome | 5.3.3.8 | HADHA and EHHADH and ECI1 and ECI2 | -